One subsystem of AGORA2 Escherichia coli P0304777 2, a genome-scale metabolic model of Escherichia coli P0304777 2, version 2.01: 8 reactions and 10 genes.

reaction | equation | compartment | EC | gene rule | PMID
Adenosine phosphosulfate reductase (Menaquinol) | Menaquinol 8 + Phosphoadenosine phosphosulfate -> 2 H+ + Menaquinone 8 + adenosine 3,5-bismonophosphate(4-) + Sulfite | cytosol | 1.8.4.8 | 1116164.3.3222_12.peg | -
sulfite reductase (NADPH2) | 5 H+ + 3 NADPH + Sulfite -> 3 H2O + Hydrogen sulfide + 3 NADP+ | cytosol | 1.8.1.2 | 1116164.3.3223_14.peg or 1116164.3.3224_15.peg | -
Thiosulfate Sulfurtransferase | hydrogen cyanide + thiosulfate(2-) <-> H+ + Sulfite + thiocyanate | cytosol | 2.8.1.1 | ECP03047772_RS20215 | -
Sulfate adenyltransferase | ATP + GTP + H2O + sulfate -> 5-adenylyl sulfate(2-) + GDP + phosphate + Diphosphate | cytosol | 2.7.7.4 | ECP03047772_RS16580 and ECP03047772_RS16575 | -
Taurine dioxygenase | 2-Oxoglutarate + O2 + Taurine -> Aminoacetaldehyde + CO2 + H+ + Sulfite + Succinate | cytosol | 1.14.11.17 | ECP03047772_RS03955 | -
FMN-dependent monooxygenase taurine | Reduced FMN + O2 + Taurine -> Aminoacetaldehyde + FMN + H2O + H+ + Sulfite | cytosol | - | ECP03047772_RS06315 | -
AMP,sulfite:thioredoxin-disulfide oxidoreductase(adenosine-5-phosphosulfate-forming) | H2O + Phosphoadenosine phosphosulfate + Reduced thioredoxin -> AMP + 2 H+ + phosphate + Sulfite + Oxidized thioredoxin | cytosol | 1.8.4.10 | unknown gene and ECP03047772_RS16635 | -
Thioredoxin reductase (EC 1.8.1.9) | H+ + NADPH + Oxidized thioredoxin <-> NADP+ + Reduced thioredoxin | cytosol | 1.8.1.9 | ECP03047772_RS06075 | -

Subsystem: Sulfur metabolism